A KEGG organism pathway
Organism: Companilactobacillus zhachilii (Prokaryotes > Bacteria > Bacilli > Companilactobacillus) (part 2 of 2)
Derived from the reference map by orthology, which does not show that the pathway is active here.

[Further reactions]
- L-Homocysteine <=> L-Methionine. 5-Methyltetrahydropteroyltri-L-glutamate + L-Homocysteine <=> Tetrahydropteroyltri-L-glutamate + L-Methionine (R04405, EC 2.1.1.14). Catalysed by 5-methyltetrahydropteroyltriglutamate--homocysteine methyltransferase: metE (D1B17_10340).
- L-Homocysteine <=> L-Methionine. S-Methyl-L-methionine + L-Homocysteine <=> 2 L-Methionine (R11063, EC 2.1.1.10). Catalysed by homocysteine S-methyltransferase: D1B17_00895.
- D-Glycerate <=> 2-Phospho-D-glycerate. D-Glycerate + ATP <=> 2-Phospho-D-glycerate + ADP (R08572, EC 2.7.1.165). Catalysed by glycerate 2-kinase: D1B17_05455, D1B17_10930.
- 2-Phospho-D-glycerate <=> Phosphoenolpyruvate. 2-Phospho-D-glycerate <=> Phosphoenolpyruvate + H2O (R00658, EC 4.2.1.11). Catalysed by enolase 1/2/3: D1B17_08500.
- 2-Phospho-D-glycerate <=> 3-Phospho-D-glycerate (R01518, EC 5.4.2.11). Catalysed by 2,3-bisphosphoglycerate-dependent phosphoglycerate mutase: D1B17_02805, D1B17_10515.
- Ammonia <=> Carbamoyl phosphate. ATP + Ammonia + HCO3- <=> ADP + Carbamoyl phosphate + H2O (R00150, EC 2.7.2.2). Catalysed by carbamate kinase: arcC (D1B17_08120).
- Ammonia <=> L-Glutamine. L-Glutamine + H2O <=> L-Glutamate + Ammonia (R00256, EC 3.5.1.2, 6.3.5.5). Catalysed by carbamoyl-phosphate synthase large subunit: D1B17_05960, carB; carbamoyl-phosphate synthase small subunit: D1B17_05965, D1B17_11480; phosphoribosylformylglycinamidine synthase subunit PurQ / glutaminase: purQ (D1B17_07425).
- L-Proline <=> (S)-1-Pyrroline-5-carboxylate. L-Proline + NAD+ <=> (S)-1-Pyrroline-5-carboxylate + NADH + H+ (R01248, EC 1.5.1.2). Catalysed by pyrroline-5-carboxylate reductase: proC (D1B17_00210).
- L-Proline <=> (S)-1-Pyrroline-5-carboxylate. L-Proline + NADP+ <=> (S)-1-Pyrroline-5-carboxylate + NADPH + H+ (R01251, EC 1.5.1.2). Catalysed by pyrroline-5-carboxylate reductase: proC.
- ATP + Glycerol <=> ADP + sn-Glycerol 3-phosphate (R00847, EC 2.7.1.30). Catalysed by glycerol kinase: glpK (D1B17_09990), glpK (D1B17_09995).
- Phosphatidate <=> CDP-diacylglycerol. CTP + Phosphatidate <=> Diphosphate + CDP-diacylglycerol (R01799, EC 2.7.7.41). Catalysed by phosphatidate cytidylyltransferase: D1B17_12735.
- Phosphatidate <=> 1-Acyl-sn-glycerol 3-phosphate. Phosphatidate + CoA <=> 1-Acyl-sn-glycerol 3-phosphate + Acyl-CoA (R02241, EC 2.3.1.51). Catalysed by 1-acyl-sn-glycerol-3-phosphate acyltransferase: D1B17_07385.
- 1,2-Diacyl-sn-glycerol <=> Phosphatidate. ATP + 1,2-Diacyl-sn-glycerol <=> ADP + Phosphatidate (R02240, EC 2.7.1.107). Catalysed by diacylglycerol kinase (ATP): D1B17_09795.
- L-Glutamate 5-semialdehyde <=> L-Glutamyl 5-phosphate. L-Glutamate 5-semialdehyde + Orthophosphate + NADP+ <=> L-Glutamyl 5-phosphate + NADPH + H+ (R03313, EC 1.2.1.41). Catalysed by glutamate-5-semialdehyde dehydrogenase: D1B17_10740.
- L-Ornithine <=> Putrescine. L-Ornithine <=> Putrescine + CO2 (R00670, EC 4.1.1.17). Catalysed by ornithine decarboxylase: D1B17_01270.
- sn-Glycerol 3-phosphate <=> Glycerone phosphate. sn-Glycerol 3-phosphate + FAD <=> Glycerone phosphate + FADH2 (R00848, EC 1.1.5.3). Catalysed by glycerol-3-phosphate dehydrogenase: D1B17_02115.
- sn-Glycerol 3-phosphate <=> 1-Acyl-sn-glycerol 3-phosphate. Acyl phosphate + sn-Glycerol 3-phosphate <=> 1-Acyl-sn-glycerol 3-phosphate + Orthophosphate (R12241, EC 2.3.1.275). Catalysed by acyl phosphate:glycerol-3-phosphate acyltransferase: plsY (D1B17_05845).
- D-Ribulose 5-phosphate <=> D-Xylulose 5-phosphate (R01529, EC 5.1.3.1). Catalysed by ribulose-phosphate 3-epimerase: rpe (D1B17_07630).
- 2-Polyprenyl-6-methoxy-1,4-benzoquinone <=> 2-Polyprenyl-3-methyl-6-methoxy-1,4-benzoquinone. 2-Polyprenyl-6-methoxy-1,4-benzoquinone + S-Adenosyl-L-methionine <=> 2-Polyprenyl-3-methyl-6-methoxy-1,4-benzoquinone + S-Adenosyl-L-homocysteine (R08774). Catalysed by demethylmenaquinone methyltransferase / 2-methoxy-6-polyprenyl-1,4-benzoquinol methylase: ubiE.
- D-Fructose 6-phosphate <=> D-Fructose 1,6-bisphosphate. ATP + D-Fructose 6-phosphate <=> ADP + D-Fructose 1,6-bisphosphate (R00756, EC 2.7.1.11). Catalysed by 6-phosphofructokinase 1: pfkA (D1B17_05630).
- D-Fructose 1,6-bisphosphate <=> Glycerone phosphate + D-Glyceraldehyde 3-phosphate (R01068, EC 4.1.2.13). Catalysed by fructose-bisphosphate aldolase, class II: D1B17_00390, D1B17_00395, D1B17_00405, D1B17_00775, fba (D1B17_09690).
- D-Glyceraldehyde 3-phosphate <=> Glycerone phosphate (R01015, EC 5.3.1.1). Catalysed by triosephosphate isomerase (TIM): D1B17_08505.
- D-Glyceraldehyde 3-phosphate <=> 3-Phospho-D-glyceroyl phosphate. D-Glyceraldehyde 3-phosphate + Orthophosphate + NAD+ <=> 3-Phospho-D-glyceroyl phosphate + NADH + H+ (R01061, EC 1.2.1.12). Catalysed by glyceraldehyde 3-phosphate dehydrogenase (phosphorylating): gap (D1B17_08515).
- D-Ribose 5-phosphate <=> 5-Phospho-alpha-D-ribose 1-diphosphate. ATP + D-Ribose 5-phosphate <=> AMP + 5-Phospho-alpha-D-ribose 1-diphosphate (R01049, EC 2.7.6.1). Catalysed by ribose-phosphate pyrophosphokinase: D1B17_01520, D1B17_02100.
- D-Ribose 5-phosphate <=> D-Ribulose 5-phosphate (R01056, EC 5.3.1.6). Catalysed by ribose 5-phosphate isomerase A: rpiA (D1B17_02845).
- D-Fructose 6-phosphate <=> D-Fructose 1,6-bisphosphate. D-Fructose 1,6-bisphosphate + H2O <=> D-Fructose 6-phosphate + Orthophosphate (R00762, EC 3.1.3.11). Catalysed by fructose-1,6-bisphosphatase III: D1B17_01150, D1B17_11185.
- 2-Oxoadipate <=> Glutaryl-CoA. 2-Oxoadipate + CoA + NAD+ <=> Glutaryl-CoA + CO2 + NADH + H+ (R01933, EC 1.2.1.-). Catalysed by dihydrolipoyl dehydrogenase: lpdA.
- L-Arginine <=> L-Citrulline. L-Arginine + H2O <=> L-Citrulline + Ammonia (R00552, EC 3.5.3.6). Catalysed by arginine deiminase: arcA (D1B17_08140).
- Prephenate <=> 3-(4-Hydroxyphenyl)pyruvate. Prephenate + NAD+ <=> 3-(4-Hydroxyphenyl)pyruvate + CO2 + NADH + H+ (R01728, EC 1.3.1.12). Catalysed by cyclohexadieny/prephenate dehydrogenase / 3-phosphoshikimate 1-carboxyvinyltransferase: aroA.
- (S)-Malate <=> Fumarate. (S)-Malate <=> Fumarate + H2O (R01082, EC 4.2.1.2). Catalysed by fumarate hydratase, class II: D1B17_02595.
- D-Glucose 1-phosphate <=> alpha-D-Glucose 6-phosphate (R00959, EC 5.4.2.2). Catalysed by phosphoglucomutase: D1B17_08915.
- alpha-D-Glucose 6-phosphate <=> beta-D-Glucose 6-phosphate (R02739, EC 5.3.1.9). Catalysed by glucose-6-phosphate isomerase: D1B17_04035.
- beta-D-Glucose 6-phosphate <=> D-Glucono-1,5-lactone 6-phosphate. beta-D-Glucose 6-phosphate + NADP+ <=> D-Glucono-1,5-lactone 6-phosphate + NADPH + H+ (R02736, EC 1.1.1.363, 1.1.1.49). Catalysed by glucose-6-phosphate 1-dehydrogenase: D1B17_03170.
- D-Glucono-1,5-lactone 6-phosphate <=> 6-Phospho-D-gluconate. D-Glucono-1,5-lactone 6-phosphate + H2O <=> 6-Phospho-D-gluconate (R02035, EC 3.1.1.31). Catalysed by 6-phosphogluconolactonase: D1B17_09095.
- 6-Phospho-D-gluconate <=> D-Ribulose 5-phosphate. 6-Phospho-D-gluconate + NADP+ <=> D-Ribulose 5-phosphate + CO2 + NADPH + H+ (R01528, EC 1.1.1.44). Catalysed by 6-phosphogluconate dehydrogenase: gnd (D1B17_01600), gndA (D1B17_07895).
- 6-Phospho-D-gluconate <=> D-Ribulose 5-phosphate. 6-Phospho-D-gluconate + NAD+ <=> D-Ribulose 5-phosphate + CO2 + NADH + H+ (R10221, EC 1.1.1.343). Catalysed by 6-phosphogluconate dehydrogenase: gnd, gndA.
- beta-D-Glucose 6-phosphate <=> D-Glucono-1,5-lactone 6-phosphate. beta-D-Glucose 6-phosphate + NAD+ <=> D-Glucono-1,5-lactone 6-phosphate + NADH + H+ (R10907, EC 1.1.1.363). Catalysed by glucose-6-phosphate 1-dehydrogenase: D1B17_03170.
- alpha-D-Glucose 6-phosphate <=> beta-D-Fructose 6-phosphate (R02740, EC 5.3.1.9). Catalysed by glucose-6-phosphate isomerase: D1B17_04035.
- alpha-D-Glucose 6-phosphate <=> D-Fructose 6-phosphate (R13199, EC 5.3.1.9). Catalysed by glucose-6-phosphate isomerase: D1B17_04035.
- D-Glucose 1-phosphate <=> D-Glucose 6-phosphate (R08639, EC 5.4.2.2). Catalysed by phosphoglucomutase: D1B17_08915.
- D-Glucose 6-phosphate <=> D-Glucose. ATP + D-Glucose <=> ADP + D-Glucose 6-phosphate (R00299, EC 2.7.1.2). Catalysed by glucokinase: D1B17_07805.
- D-Gluconic acid <=> 6-Phospho-D-gluconate. ATP + D-Gluconic acid <=> ADP + 6-Phospho-D-gluconate (R01737, EC 2.7.1.12). Catalysed by gluconokinase: gntK (D1B17_04195).
- D-Glucose 6-phosphate <=> D-Fructose 6-phosphate (R00771, EC 5.3.1.9). Catalysed by glucose-6-phosphate isomerase: D1B17_04035.
- 1D-myo-Inositol 3-phosphate <=> myo-Inositol. 1D-myo-Inositol 3-phosphate + H2O <=> myo-Inositol + Orthophosphate (R01187, EC 3.1.3.25). Catalysed by myo-inositol-1(or 4)-monophosphatase: D1B17_05130.
- Starch <=> D-Glucose 1-phosphate. Starch + Orthophosphate <=> Amylose + D-Glucose 1-phosphate (R02111, EC 2.4.1.1). Catalysed by glycogen phosphorylase: D1B17_11835.
- L-Threonine <=> 2-Oxobutanoate. L-Threonine <=> 2-Oxobutanoate + Ammonia (R00996, EC 4.3.1.19). Catalysed by threonine dehydratase: tdcB.
- Penicillin <=> 6-Aminopenicillanate. Penicillin + H2O <=> Carboxylate + 6-Aminopenicillanate (R02170, EC 3.5.1.11). Catalysed by penicillin V amidase: D1B17_10985.
- Penicillin <=> Penicilloic acid. Penicillin + H2O <=> Penicilloic acid (R06363, EC 3.5.2.6). Catalysed by beta-lactamase class A: D1B17_11750.
- AMP <=> ADP. ATP + AMP <=> 2 ADP (R00127, EC 2.7.4.3). Catalysed by adenylate kinase: D1B17_02440.
- IMP <=> 1-(5'-Phosphoribosyl)-5-formamido-4-imidazolecarboxamide. IMP + H2O <=> 1-(5'-Phosphoribosyl)-5-formamido-4-imidazolecarboxamide (R01127, EC 3.5.4.10). Catalysed by phosphoribosylaminoimidazolecarboxamide formyltransferase / IMP cyclohydrolase: purH (D1B17_07400).
- IMP <=> Xanthosine 5'-phosphate. IMP + NAD+ + H2O <=> Xanthosine 5'-phosphate + NADH + H+ (R01130, EC 1.1.1.205). Catalysed by IMP dehydrogenase: guaB (D1B17_00455).
- Xanthosine 5'-phosphate <=> Xanthine. Xanthosine 5'-phosphate + Diphosphate <=> Xanthine + 5-Phospho-alpha-D-ribose 1-diphosphate (R02142, EC 2.4.2.22, 2.4.2.8). Catalysed by hypoxanthine phosphoribosyltransferase: hpt (D1B17_02235); xanthine phosphoribosyltransferase: D1B17_09840.
- L-Asparagine <=> L-Aspartate. ATP + L-Aspartate + Ammonia <=> AMP + Diphosphate + L-Asparagine (R00483, EC 6.3.1.1). Catalysed by aspartate--ammonia ligase: D1B17_11540.
- L-Asparagine <=> L-Aspartate. ATP + L-Aspartate + L-Glutamine + H2O <=> AMP + Diphosphate + L-Asparagine + L-Glutamate (R00578, EC 6.3.5.4). Catalysed by asparagine synthase (glutamine-hydrolysing): asnB (D1B17_10890).
- (S)-Lactate <=> Pyruvate. (S)-Lactate + NAD+ <=> Pyruvate + NADH + H+ (R00703, EC 1.1.1.27). Catalysed by L-lactate dehydrogenase: D1B17_01370, D1B17_01375, D1B17_02190.
- Ethanol <=> Acetaldehyde. Ethanol + NADP+ <=> Acetaldehyde + NADPH + H+ (R00746, EC 1.1.1.2). Catalysed by alcohol dehydrogenase (NADP+): D1B17_01050, D1B17_06490.
- 5-Phosphoribosylamine <=> 5-Phospho-alpha-D-ribose 1-diphosphate. 5-Phosphoribosylamine + Diphosphate + L-Glutamate <=> L-Glutamine + 5-Phospho-alpha-D-ribose 1-diphosphate + H2O (R01072, EC 2.4.2.14). Catalysed by amidophosphoribosyltransferase: D1B17_07415.
- L-Leucine <=> 4-Methyl-2-oxopentanoate. L-Leucine + 2-Oxoglutarate <=> 4-Methyl-2-oxopentanoate + L-Glutamate (R01090, EC 2.6.1.42). Catalysed by branched-chain amino acid aminotransferase: D1B17_09620.
- Butanoyl-CoA <=> Crotonoyl-CoA. Butanoyl-CoA + FAD <=> FADH2 + Crotonoyl-CoA (R01175, EC 1.3.8.1). Catalysed by butyryl-CoA dehydrogenase: D1B17_01805.
- alpha-D-Glucose <=> beta-D-Glucose (R01602, EC 5.1.3.3). Catalysed by aldose 1-epimerase: D1B17_06700.
- beta-D-Glucose <=> beta-D-Glucose 6-phosphate. ATP + beta-D-Glucose <=> ADP + beta-D-Glucose 6-phosphate (R01600, EC 2.7.1.2). Catalysed by glucokinase: D1B17_07805.
- Apo-[acyl-carrier protein] <=> Acyl-carrier protein. CoA + Apo-[acyl-carrier protein] <=> Adenosine 3',5'-bisphosphate + Acyl-carrier protein (R01625, EC 2.7.8.7). Catalysed by holo-[acyl-carrier protein] synthase: acpS (D1B17_02175).
- alpha-D-Glucose <=> alpha-D-Glucose 6-phosphate. ATP + alpha-D-Glucose <=> ADP + alpha-D-Glucose 6-phosphate (R01786, EC 2.7.1.2). Catalysed by glucokinase: D1B17_07805.
- Prunasin <=> Mandelonitrile. Prunasin + H2O <=> Mandelonitrile + D-Glucose (R02558, EC 3.2.1.21). Catalysed by beta-glucosidase: D1B17_03915.
- N6-Acetyl-LL-2,6-diaminoheptanedioate <=> LL-2,6-Diaminoheptanedioate. N6-Acetyl-LL-2,6-diaminoheptanedioate + H2O <=> Acetate + LL-2,6-Diaminoheptanedioate (R02733, EC 3.5.1.47). Catalysed by N-acetyldiaminopimelate deacetylase: D1B17_08345.
- Prunasin <=> Amygdalin. Prunasin + D-Glucose <=> Amygdalin + H2O (R02985, EC 3.2.1.21). Catalysed by beta-glucosidase: D1B17_03915.
- (S)-2-Methylbutanoyl-CoA <=> 2-Methylbut-2-enoyl-CoA. (S)-2-Methylbutanoyl-CoA + Acceptor <=> 2-Methylbut-2-enoyl-CoA + Reduced acceptor (R03172, EC 1.3.8.1). Catalysed by butyryl-CoA dehydrogenase: D1B17_01805.
- (S,S)-Butane-2,3-diol <=> (S)-Acetoin. (S,S)-Butane-2,3-diol + NAD+ <=> (S)-Acetoin + NADH + H+ (R03707, EC 1.1.1.76). Catalysed by meso-butanediol dehydrogenase / (S,S)-butanediol dehydrogenase / diacetyl reductase: D1B17_00470.
- 5-Phosphoribosylamine <=> 5'-Phosphoribosylglycinamide. ATP + 5-Phosphoribosylamine + Glycine <=> ADP + Orthophosphate + 5'-Phosphoribosylglycinamide (R04144, EC 6.3.4.13). Catalysed by phosphoribosylamine---glycine ligase: purD (D1B17_07395).
- 5'-Phosphoribosylglycinamide <=> 5'-Phosphoribosyl-N-formylglycinamide. 10-Formyltetrahydrofolate + 5'-Phosphoribosylglycinamide <=> Tetrahydrofolate + 5'-Phosphoribosyl-N-formylglycinamide (R04325, EC 2.1.2.2). Catalysed by phosphoribosylglycinamide formyltransferase 1: purN (D1B17_07405).
- 5'-Phosphoribosyl-N-formylglycinamide <=> 2-(Formamido)-N1-(5'-phosphoribosyl)acetamidine. ATP + 5'-Phosphoribosyl-N-formylglycinamide + L-Glutamine + H2O <=> ADP + Orthophosphate + 2-(Formamido)-N1-(5'-phosphoribosyl)acetamidine + L-Glutamate (R04463, EC 6.3.5.3). Catalysed by phosphoribosylformylglycinamidine synthase subunit PurS: purS (D1B17_07430); phosphoribosylformylglycinamidine synthase subunit PurQ / glutaminase: purQ; phosphoribosylformylglycinamidine synthase subunit PurL: purL (D1B17_07420).
- 2-(Formamido)-N1-(5'-phosphoribosyl)acetamidine <=> Aminoimidazole ribotide. ATP + 2-(Formamido)-N1-(5'-phosphoribosyl)acetamidine <=> ADP + Orthophosphate + Aminoimidazole ribotide (R04208, EC 6.3.3.1). Catalysed by phosphoribosylformylglycinamidine cyclo-ligase: D1B17_07410.
- Aminoimidazole ribotide <=> 5-Carboxyamino-1-(5-phospho-D-ribosyl)imidazole. ATP + Aminoimidazole ribotide + HCO3- <=> ADP + Orthophosphate + 5-Carboxyamino-1-(5-phospho-D-ribosyl)imidazole (R07404, EC 6.3.4.18). Catalysed by 5-(carboxyamino)imidazole ribonucleotide synthase: purK (D1B17_07440), D1B17_09835.
- 5-Carboxyamino-1-(5-phospho-D-ribosyl)imidazole <=> 1-(5-Phospho-D-ribosyl)-5-amino-4-imidazolecarboxylate (R07405, EC 5.4.99.18). Catalysed by 5-(carboxyamino)imidazole ribonucleotide mutase: purE (D1B17_07445).
- 1-(5-Phospho-D-ribosyl)-5-amino-4-imidazolecarboxylate <=> 1-(5'-Phosphoribosyl)-5-amino-4-(N-succinocarboxamide)-imidazole. ATP + 1-(5-Phospho-D-ribosyl)-5-amino-4-imidazolecarboxylate + L-Aspartate <=> ADP + Orthophosphate + 1-(5'-Phosphoribosyl)-5-amino-4-(N-succinocarboxamide)-imidazole (R04591, EC 6.3.2.6). Catalysed by phosphoribosylaminoimidazole-succinocarboxamide synthase: D1B17_07435.
- 1-(5'-Phosphoribosyl)-5-amino-4-(N-succinocarboxamide)-imidazole <=> 1-(5'-Phosphoribosyl)-5-amino-4-imidazolecarboxamide. 1-(5'-Phosphoribosyl)-5-amino-4-(N-succinocarboxamide)-imidazole <=> Fumarate + 1-(5'-Phosphoribosyl)-5-amino-4-imidazolecarboxamide (R04559, EC 4.3.2.2). Catalysed by adenylosuccinate lyase: purB (D1B17_09830).
- 1-(5'-Phosphoribosyl)-5-amino-4-imidazolecarboxamide <=> 1-(5'-Phosphoribosyl)-5-formamido-4-imidazolecarboxamide. 10-Formyltetrahydrofolate + 1-(5'-Phosphoribosyl)-5-amino-4-imidazolecarboxamide <=> Tetrahydrofolate + 1-(5'-Phosphoribosyl)-5-formamido-4-imidazolecarboxamide (R04560, EC 2.1.2.3). Catalysed by phosphoribosylaminoimidazolecarboxamide formyltransferase / IMP cyclohydrolase: purH.
- N6-Acetyl-LL-2,6-diaminoheptanedioate <=> N-Acetyl-L-2-amino-6-oxopimelate. N6-Acetyl-LL-2,6-diaminoheptanedioate + 2-Oxoglutarate <=> N-Acetyl-L-2-amino-6-oxopimelate + L-Glutamate (R04467, EC 2.6.1.-). Catalysed by aminotransferase: D1B17_08330, D1B17_09940.
- 2-Octaprenyl-6-methoxy-1,4-benzoquinone <=> 2-Octaprenyl-3-methyl-6-methoxy-1,4-benzoquinone. 2-Octaprenyl-6-methoxy-1,4-benzoquinone + S-Adenosyl-L-methionine <=> 2-Octaprenyl-3-methyl-6-methoxy-1,4-benzoquinone + S-Adenosyl-L-homocysteine (R04990). Catalysed by demethylmenaquinone methyltransferase / 2-methoxy-6-polyprenyl-1,4-benzoquinol methylase: ubiE.
- meso-2,3-Butanediol <=> (R)-Acetoin. meso-2,3-Butanediol + NAD+ <=> (R)-Acetoin + NADH + H+ (R10505, EC 1.1.1.-). Catalysed by meso-butanediol dehydrogenase / (S,S)-butanediol dehydrogenase / diacetyl reductase: D1B17_00470.
- Links Sinigrin and Sinigrin-6-phosphate. Sinigrin + Protein N(pi)-phospho-L-histidine <=> Sinigrin-6-phosphate + Protein histidine (R13791, EC 2.7.1.-). Catalysed by beta-glucoside PTS system EIICBA component: D1B17_04180, D1B17_10300, D1B17_10310.
- UDP-glucose <=> D-Glucose 1-phosphate. UTP + D-Glucose 1-phosphate <=> Diphosphate + UDP-glucose (R00289, EC 2.7.7.9). Catalysed by UTP--glucose-1-phosphate uridylyltransferase: galU (D1B17_09660).
- D-Fructose <=> D-Fructose 6-phosphate. ATP + D-Fructose <=> ADP + D-Fructose 6-phosphate (R00760, EC 2.7.1.4). Catalysed by fructokinase: D1B17_00365.
- Sucrose <=> D-Fructose. Sucrose + H2O <=> D-Fructose + D-Glucose (R00801, EC 3.2.1.20, 3.2.1.26). Catalysed by alpha-glucosidase: D1B17_06745; beta-fructofuranosidase: D1B17_09555.
- Enzyme N6-(dihydrolipoyl)lysine + NAD+ <=> Enzyme N6-(lipoyl)lysine + NADH + H+ (R07618, EC 1.8.1.4). Catalysed by dihydrolipoyl dehydrogenase: lpdA.
- Sinigrin-6-phosphate + H2O <=> Allyl isothiocyanate + Sulfate + D-Glucose 6-phosphate (R13792, EC 3.2.1.86). Catalysed by 6-phospho-beta-glucosidase: D1B17_00735, D1B17_05325, D1B17_05330, D1B17_10295, D1B17_11085.

[Other genes on the map]
- plsX (D1B17_07570): phosphate acyltransferase PlsX [K03621; EC 2.3.1.274]
- D1B17_09370: hypothetical protein [K08973; EC 1.3.99.-]

The pathway described above: Biosynthesis of secondary metabolites - Companilactobacillus zhachilii
KEGG pathway lzh01110

[Modules complete in this genome]
- Cysteine biosynthesis, serine => cysteine (M00021)
- Riboflavin biosynthesis, plants and bacteria, GTP => riboflavin/FMN/FAD (M00125)
- C10-C20 isoprenoid biosynthesis, bacteria (M00364)
- Threonine biosynthesis, aspartate => homoserine => threonine (M00018)

[Related pathways]
- Glycolysis / Gluconeogenesis; Citrate cycle (TCA cycle); Pentose phosphate pathway; Ubiquinone and other terpenoid-quinone biosynthesis; Arginine biosynthesis; Purine metabolism; Alanine, aspartate and glutamate metabolism; Glycine, serine and threonine metabolism; Monobactam biosynthesis; Cysteine and methionine metabolism; Valine, leucine and isoleucine degradation; Valine, leucine and isoleucine biosynthesis; Lysine biosynthesis; Penicillin and cephalosporin biosynthesis; Carbapenem biosynthesis; Tryptophan metabolism; Phenylalanine, tyrosine and tryptophan biosynthesis; Novobiocin biosynthesis; Phosphonate and phosphinate metabolism; Cyanoamino acid metabolism; Starch and sucrose metabolism; Streptomycin biosynthesis; Glycerophospholipid metabolism; Glyoxylate and dicarboxylate metabolism; Butanoate metabolism; Riboflavin metabolism; Pantothenate and CoA biosynthesis; Porphyrin metabolism; Terpenoid backbone biosynthesis; Biosynthesis of various plant secondary metabolites
